blankName (saracardoso/Metabolic_Models): Transport reactions (part 16 of 21)
Organism: Homo sapiens
4034 reactions and 586 genes.

3028. Transport of LeuVal, Extracellular
   H+ [extracellular] + Leucyl-Valine [extracellular] => H+ [cytosol] + Leucyl-Valine [cytosol]
   Genes: SLC15A1 or SLC15A2 Closed in the default model.

3029. Transport of LysArgLeu, Extracellular
   H+ [extracellular] + Lysyl-Arginyl-Leucine [extracellular] => H+ [cytosol] + Lysyl-Arginyl-Leucine [cytosol]
   Genes: SLC15A1 or SLC15A2 Closed in the default model.

3030. Transport of LysCysHis, Extracellular
   H+ [extracellular] + Lysyl-Cysteinyl-Histidine [extracellular] => H+ [cytosol] + Lysyl-Cysteinyl-Histidine [cytosol]
   Genes: SLC15A1 or SLC15A2 Closed in the default model.

3031. Transport of LysGlnPhe, Extracellular
   H+ [extracellular] + Lysyl-Glutaminyl-Phenylalanine [extracellular] => H+ [cytosol] + Lysyl-Glutaminyl-Phenylalanine [cytosol]
   Genes: SLC15A1 or SLC15A2 Closed in the default model.

3032. Transport of LysGluGlu, Extracellular
   H+ [extracellular] + Lysyl-Glutamyl-Glutamate [extracellular] => H+ [cytosol] + Lysyl-Glutamyl-Glutamate [cytosol]
   Genes: SLC15A1 or SLC15A2 Closed in the default model.

3033. Transport of LysLysLys, Extracellular
   H+ [extracellular] + Lysyl-Lysyl-Lysine [extracellular] => H+ [cytosol] + Lysyl-Lysyl-Lysine [cytosol]
   Genes: SLC15A1 or SLC15A2 Closed in the default model.

3034. Transport of LysPheIle, Extracellular
   H+ [extracellular] + Lysyl-Phenylalanyl-Isoleucine [extracellular] => H+ [cytosol] + Lysyl-Phenylalanyl-Isoleucine [cytosol]
   Genes: SLC15A1 or SLC15A2 Closed in the default model.

3035. Transport of LysTrpArg, Extracellular
   H+ [extracellular] + Lysyl-Tryptophanyl-Arginine [extracellular] => H+ [cytosol] + Lysyl-Tryptophanyl-Arginine [cytosol]
   Genes: SLC15A1 or SLC15A2 Closed in the default model.

3036. Transport of LystyrIle, Extracellular
   H+ [extracellular] + Lysyl-Tyrosyl-Isoleucine [extracellular] => H+ [cytosol] + Lysyl-Tyrosyl-Isoleucine [cytosol]
   Genes: SLC15A1 or SLC15A2 Closed in the default model.

3037. Transport of LysValPhe, Extracellular
   H+ [extracellular] + Lysyl-Valyl-Phenylalanine [extracellular] => H+ [cytosol] + Lysyl-Valyl-Phenylalanine [cytosol]
   Genes: SLC15A1 or SLC15A2 Closed in the default model.

3038. Transport of LysValTrp, Extracellular
   H+ [extracellular] + Lysyl-Valyl-Tryptophan [extracellular] => H+ [cytosol] + Lysyl-Valyl-Tryptophan [cytosol]
   Genes: SLC15A1 or SLC15A2 Closed in the default model.

3039. Transport of MetArgLeu, Extracellular
   H+ [extracellular] + Methionyl-Arginyl-Leucine [extracellular] => H+ [cytosol] + Methionyl-Arginyl-Leucine [cytosol]
   Genes: SLC15A1 or SLC15A2 Closed in the default model.

3040. Transport of MetAsntyr, Extracellular
   H+ [extracellular] + Methionyl-Asparaginyl-Tyrosine [extracellular] => H+ [cytosol] + Methionyl-Asparaginyl-Tyrosine [cytosol]
   Genes: SLC15A1 or SLC15A2 Closed in the default model.

3041. Transport of MetGlntyr, Extracellular
   H+ [extracellular] + Methionyl-Glutaminyl-Tyrosine [extracellular] => H+ [cytosol] + Methionyl-Glutaminyl-Tyrosine [cytosol]
   Genes: SLC15A1 or SLC15A2 Closed in the default model.

3042. Transport of MetGlyArg, Extracellular
   H+ [extracellular] + Methionyl-Glycyl-Arginine [extracellular] => H+ [cytosol] + Methionyl-Glycyl-Arginine [cytosol]
   Genes: SLC15A1 or SLC15A2 Closed in the default model.

3043. Transport of MetHisLys, Extracellular
   H+ [extracellular] + Methionyl-Histidyl-Lysine [extracellular] => H+ [cytosol] + Methionyl-Histidyl-Lysine [cytosol]
   Genes: SLC15A1 or SLC15A2 Closed in the default model.

3044. Transport of MetMetIle, Extracellular
   H+ [extracellular] + Methionyl-Methionyl-Isoleucine [extracellular] => H+ [cytosol] + Methionyl-Methionyl-Isoleucine [cytosol]
   Genes: SLC15A1 or SLC15A2 Closed in the default model.

3045. Transport of MetPheArg, Extracellular
   H+ [extracellular] + Methionyl-Phenylalanyl-Arginine [extracellular] => H+ [cytosol] + Methionyl-Phenylalanyl-Arginine [cytosol]
   Genes: SLC15A1 or SLC15A2 Closed in the default model.

3046. Transport of MetTrpPhe, Extracellular
   H+ [extracellular] + Methionyl-Tryptophanyl-Phenylalanine [extracellular] => H+ [cytosol] + Methionyl-Tryptophanyl-Phenylalanine [cytosol]
   Genes: SLC15A1 or SLC15A2 Closed in the default model.

3047. Transport of PheAsnMet, Extracellular
   H+ [extracellular] + Phenylalanyl-Asparaginyl-Methionine [extracellular] => H+ [cytosol] + Phenylalanyl-Asparaginyl-Methionine [cytosol]
   Genes: SLC15A1 or SLC15A2 Closed in the default model.

3048. Transport of PheAsp, Extracellular
   H+ [extracellular] + Phenylalanyl-Aspartate [extracellular] => H+ [cytosol] + Phenylalanyl-Aspartate [cytosol]
   Genes: SLC15A1 or SLC15A2 Closed in the default model.

3049. Transport of PheGlnPhe, Extracellular
   H+ [extracellular] + Phenylalanyl-Glutaminyl-Phenylalanine [extracellular] => H+ [cytosol] + Phenylalanyl-Glutaminyl-Phenylalanine [cytosol]
   Genes: SLC15A1 or SLC15A2 Closed in the default model.

3050. Transport of PheLeu, Extracellular
   H+ [extracellular] + Phenylalanyl-Leucine [extracellular] => H+ [cytosol] + Phenylalanyl-Leucine [cytosol]
   Genes: SLC15A1 or SLC15A2 Closed in the default model.

3051. Transport of PheLeuAsp, Extracellular
   H+ [extracellular] + Phenylalanyl-Leucyl-Aspartate [extracellular] => H+ [cytosol] + Phenylalanyl-Leucyl-Aspartate [cytosol]
   Genes: SLC15A1 or SLC15A2 Closed in the default model.

3052. Transport of PheLeuHis, Extracellular
   H+ [extracellular] + Phenylalanyl-Leucyl-Histidine [extracellular] => H+ [cytosol] + Phenylalanyl-Leucyl-Histidine [cytosol]
   Genes: SLC15A1 or SLC15A2 Closed in the default model.

3053. Transport of PheLysAla, Extracellular
   H+ [extracellular] + Phenylalanyl-Lysyl-Alanine [extracellular] => H+ [cytosol] + Phenylalanyl-Lysyl-Alanine [cytosol]
   Genes: SLC15A1 or SLC15A2 Closed in the default model.

3054. Transport of PheLysPro, Extracellular
   H+ [extracellular] + Phenylalanyl-Lysyl-Proline [extracellular] => H+ [cytosol] + Phenylalanyl-Lysyl-Proline [cytosol]
   Genes: SLC15A1 or SLC15A2 Closed in the default model.

3055. Transport of PhePhe, Extracellular
   H+ [extracellular] + Phenylalanyl-Phenylalanine [extracellular] => H+ [cytosol] + Phenylalanyl-Phenylalanine [cytosol]
   Genes: SLC15A1 or SLC15A2 Closed in the default model.

3056. Transport of PhePheAsn, Extracellular
   H+ [extracellular] + Phenylalanyl-Phenylalaninyl-Asparagine [extracellular] => H+ [cytosol] + Phenylalanyl-Phenylalaninyl-Asparagine [cytosol]
   Genes: SLC15A1 or SLC15A2 Closed in the default model.

3057. Transport of PhePheThr, Extracellular
   H+ [extracellular] + Phenylalanyl-Phenylalaninyl-Threonine [extracellular] => H+ [cytosol] + Phenylalanyl-Phenylalaninyl-Threonine [cytosol]
   Genes: SLC15A1 or SLC15A2 Closed in the default model.

3058. Transport of PheProArg, Extracellular
   H+ [extracellular] + Phenylalanyl-Prolyl-Arginine [extracellular] => H+ [cytosol] + Phenylalanyl-Prolyl-Arginine [cytosol]
   Genes: SLC15A1 or SLC15A2 Closed in the default model.

3059. Transport of PheSerTrp, Extracellular
   H+ [extracellular] + Phenylalanyl-Seryl-Tryptophan [extracellular] => H+ [cytosol] + Phenylalanyl-Seryl-Tryptophan [cytosol]
   Genes: SLC15A1 or SLC15A2 Closed in the default model.

3060. Transport of PheThrLys, Extracellular
   H+ [extracellular] + Phenylalanyl-Threonyl-Lysine [extracellular] => H+ [cytosol] + Phenylalanyl-Threonyl-Lysine [cytosol]
   Genes: SLC15A1 or SLC15A2 Closed in the default model.

3061. Transport of PheTrpLeu, Extracellular
   H+ [extracellular] + Phenylalanyl-Tryptophanyl-Leucine [extracellular] => H+ [cytosol] + Phenylalanyl-Tryptophanyl-Leucine [cytosol]
   Genes: SLC15A1 or SLC15A2 Closed in the default model.

3062. Transport of Phetyr, Extracellular
   H+ [extracellular] + Phenylalanyl-Tyrosine [extracellular] => H+ [cytosol] + Phenylalanyl-Tyrosine [cytosol]
   Genes: SLC15A1 or SLC15A2 Closed in the default model.

3063. Transport of PhetyrGln, Extracellular
   H+ [extracellular] + Phenylalanyl-Tyrosinyl-Glutamine [extracellular] => H+ [cytosol] + Phenylalanyl-Tyrosinyl-Glutamine [cytosol]
   Genes: SLC15A1 or SLC15A2 Closed in the default model.

3064. Transport of PhetyrLys, Extracellular
   H+ [extracellular] + Phenylalanyl-Tyrosinyl-Lysine [extracellular] => H+ [cytosol] + Phenylalanyl-Tyrosinyl-Lysine [cytosol]
   Genes: SLC15A1 or SLC15A2 Closed in the default model.

3065. Transport of ProArgAsp, Extracellular
   H+ [extracellular] + Prolyl-Arginyl-Aspartate [extracellular] => H+ [cytosol] + Prolyl-Arginyl-Aspartate [cytosol]
   Genes: SLC15A1 or SLC15A2 Closed in the default model.

3066. Transport of ProArgCys, Extracellular
   H+ [extracellular] + Prolyl-Arginyl-Cysteine [extracellular] => H+ [cytosol] + Prolyl-Arginyl-Cysteine [cytosol]
   Genes: SLC15A1 or SLC15A2 Closed in the default model.

3067. Transport of ProAsnCys, Extracellular
   H+ [extracellular] + Prolyl-Asparaginyl-Cysteine [extracellular] => H+ [cytosol] + Prolyl-Asparaginyl-Cysteine [cytosol]
   Genes: SLC15A1 or SLC15A2 Closed in the default model.

3068. Transport of ProCys, Extracellular
   H+ [extracellular] + Prolyl-Cysteine [extracellular] => H+ [cytosol] + Prolyl-Cysteine [cytosol]
   Genes: SLC15A1 or SLC15A2 Closed in the default model.

3069. Transport of ProGlnPro, Extracellular
   H+ [extracellular] + Prolyl-Glutaminyl-Proline [extracellular] => H+ [cytosol] + Prolyl-Glutaminyl-Proline [cytosol]
   Genes: SLC15A1 or SLC15A2 Closed in the default model.

3070. Transport of ProGluLys, Extracellular
   H+ [extracellular] + Prolyl-Glutamatsyl-Lysine [extracellular] => H+ [cytosol] + Prolyl-Glutamatsyl-Lysine [cytosol]
   Genes: SLC15A1 or SLC15A2 Closed in the default model.

3071. Transport of ProHis, Extracellular
   H+ [extracellular] + Prolyl-Histidine [extracellular] => H+ [cytosol] + Prolyl-Histidine [cytosol]
   Genes: SLC15A1 or SLC15A2 Closed in the default model.

3072. Transport of ProHistyr, Extracellular
   H+ [extracellular] + Prolyl-Histidyl-Tyrosine [extracellular] => H+ [cytosol] + Prolyl-Histidyl-Tyrosine [cytosol]
   Genes: SLC15A1 or SLC15A2 Closed in the default model.

3073. Transport of ProLeuArg, Extracellular
   H+ [extracellular] + Prolyl-Leucyl-Arginine [extracellular] => H+ [cytosol] + Prolyl-Leucyl-Arginine [cytosol]
   Genes: SLC15A1 or SLC15A2 Closed in the default model.

3074. Transport of ProLysPro, Extracellular
   H+ [extracellular] + Prolyl-Lysyl-Proline [extracellular] => H+ [cytosol] + Prolyl-Lysyl-Proline [cytosol]
   Genes: SLC15A1 or SLC15A2 Closed in the default model.

3075. Transport of ProPhe, Extracellular
   H+ [extracellular] + Prolyl-Phenylalanine [extracellular] => H+ [cytosol] + Prolyl-Phenylalanine [cytosol]
   Genes: SLC15A1 or SLC15A2 Closed in the default model.

3076. Transport of ProProArg, Extracellular
   H+ [extracellular] + Prolyl-Prolyl-Arginine [extracellular] => H+ [cytosol] + Prolyl-Prolyl-Arginine [cytosol]
   Genes: SLC15A1 or SLC15A2 Closed in the default model.

3077. Transport of ProProPro, Extracellular
   H+ [extracellular] + Prolyl-Prolyl-Proline [extracellular] => H+ [cytosol] + Prolyl-Prolyl-Proline [cytosol]
   Genes: SLC15A1 or SLC15A2 Closed in the default model.

3078. Transport of ProTrpLys, Extracellular
   H+ [extracellular] + Prolyl-Tryptophanyl-Lysine [extracellular] => H+ [cytosol] + Prolyl-Tryptophanyl-Lysine [cytosol]
   Genes: SLC15A1 or SLC15A2 Closed in the default model.

3079. Transport of ProTrpThr, Extracellular
   H+ [extracellular] + Prolyl-Tryptophanyl-Threonine [extracellular] => H+ [cytosol] + Prolyl-Tryptophanyl-Threonine [cytosol]
   Genes: SLC15A1 or SLC15A2 Closed in the default model.

3080. Transport of ProValGln, Extracellular
   H+ [extracellular] + Prolyl-Valyl-Glutamine [extracellular] => H+ [cytosol] + Prolyl-Valyl-Glutamine [cytosol]
   Genes: SLC15A1 or SLC15A2 Closed in the default model.

3081. Transport of SerArgAla, Extracellular
   H+ [extracellular] + Seryl-Arginyl-Alanine [extracellular] => H+ [cytosol] + Seryl-Arginyl-Alanine [cytosol]
   Genes: SLC15A1 or SLC15A2 Closed in the default model.

3082. Transport of SerArgTrp, Extracellular
   H+ [extracellular] + Seryl-Arginyl-Tryptophan [extracellular] => H+ [cytosol] + Seryl-Arginyl-Tryptophan [cytosol]
   Genes: SLC15A1 or SLC15A2 Closed in the default model.

3083. Transport of SerCysArg, Extracellular
   H+ [extracellular] + Seryl-Cysteinyl-Arginine [extracellular] => H+ [cytosol] + Seryl-Cysteinyl-Arginine [cytosol]
   Genes: SLC15A1 or SLC15A2 Closed in the default model.

3084. Transport of SerGlyGlu, Extracellular
   H+ [extracellular] + Seryl-Glycyl-Glutamate [extracellular] => H+ [cytosol] + Seryl-Glycyl-Glutamate [cytosol]
   Genes: SLC15A1 or SLC15A2 Closed in the default model.

3085. Transport of SerLysHis, Extracellular
   H+ [extracellular] + Seryl-Lysyl-Histidine [extracellular] => H+ [cytosol] + Seryl-Lysyl-Histidine [cytosol]
   Genes: SLC15A1 or SLC15A2 Closed in the default model.

3086. Transport of SerPheLys, Extracellular
   H+ [extracellular] + Seryl-Phenylalanyl-Lysine [extracellular] => H+ [cytosol] + Seryl-Phenylalanyl-Lysine [cytosol]
   Genes: SLC15A1 or SLC15A2 Closed in the default model.

3087. Transport of SerTrpHis, Extracellular
   H+ [extracellular] + Seryl-Tryptophanyl-Histidine [extracellular] => H+ [cytosol] + Seryl-Tryptophanyl-Histidine [cytosol]
   Genes: SLC15A1 or SLC15A2 Closed in the default model.

3088. Transport of ThrArgtyr, Extracellular
   H+ [extracellular] + Threonyl-Arginyl-Tyrosine [extracellular] => H+ [cytosol] + Threonyl-Arginyl-Tyrosine [cytosol]
   Genes: SLC15A1 or SLC15A2 Closed in the default model.

3089. Transport of ThrAsntyr, Extracellular
   H+ [extracellular] + Threonyl-Asparaginyl-Tyrosine [extracellular] => H+ [cytosol] + Threonyl-Asparaginyl-Tyrosine [cytosol]
   Genes: SLC15A1 or SLC15A2 Closed in the default model.

3090. Transport of ThrGlnGlu, Extracellular
   H+ [extracellular] + Threonyl-Glutaminyl-Glutamate [extracellular] => H+ [cytosol] + Threonyl-Glutaminyl-Glutamate [cytosol]
   Genes: SLC15A1 or SLC15A2 Closed in the default model.

3091. Transport of ThrGlntyr, Extracellular
   H+ [extracellular] + Threonyl-Glutaminyl-Tyrosine [extracellular] => H+ [cytosol] + Threonyl-Glutaminyl-Tyrosine [cytosol]
   Genes: SLC15A1 or SLC15A2 Closed in the default model.

3092. Transport of ThrHisHis, Extracellular
   H+ [extracellular] + Threonyl-Histidinyl-Histidine [extracellular] => H+ [cytosol] + Threonyl-Histidinyl-Histidine [cytosol]
   Genes: SLC15A1 or SLC15A2 Closed in the default model.

3093. Transport of ThrIleArg, Extracellular
   H+ [extracellular] + Threonyl-Isoleucyl-Arginine [extracellular] => H+ [cytosol] + Threonyl-Isoleucyl-Arginine [cytosol]
   Genes: SLC15A1 or SLC15A2 Closed in the default model.

3094. Transport of ThrMetArg, Extracellular
   H+ [extracellular] + Threonyl-Methionyl-Arginine [extracellular] => H+ [cytosol] + Threonyl-Methionyl-Arginine [cytosol]
   Genes: SLC15A1 or SLC15A2 Closed in the default model.

3095. Transport of ThrPheArg, Extracellular
   H+ [extracellular] + Threonyl-Phenylalanyl-Arginine [extracellular] => H+ [cytosol] + Threonyl-Phenylalanyl-Arginine [cytosol]
   Genes: SLC15A1 or SLC15A2 Closed in the default model.

3096. Transport of ThrSerArg, Extracellular
   H+ [extracellular] + Threonyl-Seryl-Arginine [extracellular] => H+ [cytosol] + Threonyl-Seryl-Arginine [cytosol]
   Genes: SLC15A1 or SLC15A2 Closed in the default model.

3097. Transport of ThrThrArg, Extracellular
   H+ [extracellular] + Threonyl-Threonyl-Arginine [extracellular] => H+ [cytosol] + Threonyl-Threonyl-Arginine [cytosol]
   Genes: SLC15A1 or SLC15A2 Closed in the default model.

3098. Transport of ThrtyrMet, Extracellular
   H+ [extracellular] + Threonyl-Tyrosyl-Methionine [extracellular] => H+ [cytosol] + Threonyl-Tyrosyl-Methionine [cytosol]
   Genes: SLC15A1 or SLC15A2 Closed in the default model.

3099. Transport of TrpAlaPro, Extracellular
   H+ [extracellular] + Tryptophanyl-Alanyl-Proline [extracellular] => H+ [cytosol] + Tryptophanyl-Alanyl-Proline [cytosol]
   Genes: SLC15A1 or SLC15A2 Closed in the default model.

3100. Transport of TrpArgAla, Extracellular
   H+ [extracellular] + Tryptophanyl-Arginyl-Alanine [extracellular] => H+ [cytosol] + Tryptophanyl-Arginyl-Alanine [cytosol]
   Genes: SLC15A1 or SLC15A2 Closed in the default model.

3101. Transport of TrpAspAsp, Extracellular
   H+ [extracellular] + Tryptophanyl-Aspartyl-Aspartate [extracellular] => H+ [cytosol] + Tryptophanyl-Aspartyl-Aspartate [cytosol]
   Genes: SLC15A1 or SLC15A2 Closed in the default model.

3102. Transport of TrpGlnGln, Extracellular
   H+ [extracellular] + Tryptophanyl-Glutaminyl-Glutamine [extracellular] => H+ [cytosol] + Tryptophanyl-Glutaminyl-Glutamine [cytosol]
   Genes: SLC15A1 or SLC15A2 Closed in the default model.

3103. Transport of TrpGluGly, Extracellular
   H+ [extracellular] + Tryptophanyl-Glutamyl-Glycine [extracellular] => H+ [cytosol] + Tryptophanyl-Glutamyl-Glycine [cytosol]
   Genes: SLC15A1 or SLC15A2 Closed in the default model.

3104. Transport of TrpGluLeu, Extracellular
   H+ [extracellular] + Tryptophanyl-Glutamyl-Leucine [extracellular] => H+ [cytosol] + Tryptophanyl-Glutamyl-Leucine [cytosol]
   Genes: SLC15A1 or SLC15A2 Closed in the default model.

3105. Transport of TrpGluPro, Extracellular
   H+ [extracellular] + Tryptophanyl-Glutamyl-Proline [extracellular] => H+ [cytosol] + Tryptophanyl-Glutamyl-Proline [cytosol]
   Genes: SLC15A1 or SLC15A2 Closed in the default model.

3106. Transport of TrpGlutyr, Extracellular
   H+ [extracellular] + Tryptophanyl-Glutamyl-Tyrosine [extracellular] => H+ [cytosol] + Tryptophanyl-Glutamyl-Tyrosine [cytosol]
   Genes: SLC15A1 or SLC15A2 Closed in the default model.

3107. Transport of TrpGlyLeu, Extracellular
   H+ [extracellular] + Tryptophanyl-Glycyl-Leucine [extracellular] => H+ [cytosol] + Tryptophanyl-Glycyl-Leucine [cytosol]
   Genes: SLC15A1 or SLC15A2 Closed in the default model.

3108. Transport of TrpGlyPhe, Extracellular
   H+ [extracellular] + Tryptophanyl-Glycyl-Phenylalanine [extracellular] => H+ [cytosol] + Tryptophanyl-Glycyl-Phenylalanine [cytosol]
   Genes: SLC15A1 or SLC15A2 Closed in the default model.

3109. Transport of TrpGlyVal, Extracellular
   H+ [extracellular] + Tryptophanyl-Glycyl-Valine [extracellular] => H+ [cytosol] + Tryptophanyl-Glycyl-Valine [cytosol]
   Genes: SLC15A1 or SLC15A2 Closed in the default model.

3110. Transport of TrpHisMet, Extracellular
   H+ [extracellular] + Tryptophanyl-Histidyl-Methionine [extracellular] => H+ [cytosol] + Tryptophanyl-Histidyl-Methionine [cytosol]
   Genes: SLC15A1 or SLC15A2 Closed in the default model.

3111. Transport of TrpIleLys, Extracellular
   H+ [extracellular] + Tryptophanyl-Isoleucyl-Lysine [extracellular] => H+ [cytosol] + Tryptophanyl-Isoleucyl-Lysine [cytosol]
   Genes: SLC15A1 or SLC15A2 Closed in the default model.

3112. Transport of TrpIleTrp, Extracellular
   H+ [extracellular] + Tryptophanyl-Isoleucyl-Tryptophan [extracellular] => H+ [cytosol] + Tryptophanyl-Isoleucyl-Tryptophan [cytosol]
   Genes: SLC15A1 or SLC15A2 Closed in the default model.

3113. Transport of TrpLeuVal, Extracellular
   H+ [extracellular] + Tryptophanyl-Leucyl-Valine [extracellular] => H+ [cytosol] + Tryptophanyl-Leucyl-Valine [cytosol]
   Genes: SLC15A1 or SLC15A2 Closed in the default model.

3114. Transport of TrpLys, Extracellular
   H+ [extracellular] + Tryptophanyl-Lysine [extracellular] => H+ [cytosol] + Tryptophanyl-Lysine [cytosol]
   Genes: SLC15A1 or SLC15A2 Closed in the default model.

3115. Transport of TrpMetArg, Extracellular
   H+ [extracellular] + Tryptophanyl-Methionyl-Arginine [extracellular] => H+ [cytosol] + Tryptophanyl-Methionyl-Arginine [cytosol]
   Genes: SLC15A1 or SLC15A2 Closed in the default model.

3116. Transport of TrpMetVal, Extracellular
   H+ [extracellular] + Tryptophanyl-Methionyl-Valine [extracellular] => H+ [cytosol] + Tryptophanyl-Methionyl-Valine [cytosol]
   Genes: SLC15A1 or SLC15A2 Closed in the default model.

3117. Transport of TrpPhe, Extracellular
   H+ [extracellular] + Tryptophanyl-Phenylalanine [extracellular] => H+ [cytosol] + Tryptophanyl-Phenylalanine [cytosol]
   Genes: SLC15A1 or SLC15A2 Closed in the default model.

3118. Transport of TrpProGly, Extracellular
   H+ [extracellular] + Tryptophanyl-Prolyl-Glycine [extracellular] => H+ [cytosol] + Tryptophanyl-Prolyl-Glycine [cytosol]
   Genes: SLC15A1 or SLC15A2 Closed in the default model.

3119. Transport of TrpProLeu, Extracellular
   H+ [extracellular] + Tryptophanyl-Prolyl-Leucine [extracellular] => H+ [cytosol] + Tryptophanyl-Prolyl-Leucine [cytosol]
   Genes: SLC15A1 or SLC15A2 Closed in the default model.

3120. Transport of TrpProVal, Extracellular
   H+ [extracellular] + Tryptophanyl-Prolyl-Valine [extracellular] => H+ [cytosol] + Tryptophanyl-Prolyl-Valine [cytosol]
   Genes: SLC15A1 or SLC15A2 Closed in the default model.

3121. Transport of TrpSertyr, Extracellular
   H+ [extracellular] + Tryptophanyl-Seryl-Tyrosine [extracellular] => H+ [cytosol] + Tryptophanyl-Seryl-Tyrosine [cytosol]
   Genes: SLC15A1 or SLC15A2 Closed in the default model.

3122. Transport of TrpThrGlu, Extracellular
   H+ [extracellular] + Tryptophanyl-Threonyl-Glutamate [extracellular] => H+ [cytosol] + Tryptophanyl-Threonyl-Glutamate [cytosol]
   Genes: SLC15A1 or SLC15A2 Closed in the default model.

3123. Transport of TrpThrIle, Extracellular
   H+ [extracellular] + Tryptophanyl-Threonyl-Isoleucine [extracellular] => H+ [cytosol] + Tryptophanyl-Threonyl-Isoleucine [cytosol]
   Genes: SLC15A1 or SLC15A2 Closed in the default model.

3124. Transport of TrpThrtyr, Extracellular
   H+ [extracellular] + Tryptophanyl-Threonyl-Tyrosine [extracellular] => H+ [cytosol] + Tryptophanyl-Threonyl-Tyrosine [cytosol]
   Genes: SLC15A1 or SLC15A2 Closed in the default model.

3125. Transport of TrptyrGln, Extracellular
   H+ [extracellular] + Tryptophanyl-Tyrosyl-Glutamine [extracellular] => H+ [cytosol] + Tryptophanyl-Tyrosyl-Glutamine [cytosol]
   Genes: SLC15A1 or SLC15A2 Closed in the default model.

3126. Transport of Trptyrtyr, Extracellular
   H+ [extracellular] + Tryptophanyl-Tyrosyl-Tyrosine [extracellular] => H+ [cytosol] + Tryptophanyl-Tyrosyl-Tyrosine [cytosol]
   Genes: SLC15A1 or SLC15A2 Closed in the default model.

3127. Transport of TrpValAsp, Extracellular
   H+ [extracellular] + Tryptophanyl-Valyl-Aspartate [extracellular] => H+ [cytosol] + Tryptophanyl-Valyl-Aspartate [cytosol]
   Genes: SLC15A1 or SLC15A2 Closed in the default model.

3128. Transport of TyrAla, Extracellular
   H+ [extracellular] + Tyrosyl-Alanine [extracellular] => H+ [cytosol] + Tyrosyl-Alanine [cytosol]
   Genes: SLC15A1 or SLC15A2 Closed in the default model.

3129. Transport of TyrAlaPhe, Extracellular
   H+ [extracellular] + Tyrosyl-Alaninyl-Phenylalanine [extracellular] => H+ [cytosol] + Tyrosyl-Alaninyl-Phenylalanine [cytosol]
   Genes: SLC15A1 or SLC15A2 Closed in the default model.

3130. Transport of TyrArgGlu, Extracellular
   H+ [extracellular] + Tyrosyl-Arginyl-Glutamate [extracellular] => H+ [cytosol] + Tyrosyl-Arginyl-Glutamate [cytosol]
   Genes: SLC15A1 or SLC15A2 Closed in the default model.

3131. Transport of TyrArgSer, Extracellular
   H+ [extracellular] + Tyrosyl-Arginyl-Serine [extracellular] => H+ [cytosol] + Tyrosyl-Arginyl-Serine [cytosol]
   Genes: SLC15A1 or SLC15A2 Closed in the default model.

3132. Transport of TyrAspArg, Extracellular
   H+ [extracellular] + Tyrosyl-Aspartyl-Arginine [extracellular] => H+ [cytosol] + Tyrosyl-Aspartyl-Arginine [cytosol]
   Genes: SLC15A1 or SLC15A2 Closed in the default model.

3133. Transport of TyrCysGly, Extracellular
   H+ [extracellular] + Tyrosyl-Cysteinyl-Glycine [extracellular] => H+ [cytosol] + Tyrosyl-Cysteinyl-Glycine [cytosol]
   Genes: SLC15A1 or SLC15A2 Closed in the default model.

3134. Transport of TyrCysThr, Extracellular
   H+ [extracellular] + Tyrosyl-Cysteinyl-Threonine [extracellular] => H+ [cytosol] + Tyrosyl-Cysteinyl-Threonine [cytosol]
   Genes: SLC15A1 or SLC15A2 Closed in the default model.

3135. Transport of TyrGlu, Extracellular
   H+ [extracellular] + Tyrosyl-Glutamate [extracellular] => H+ [cytosol] + Tyrosyl-Glutamate [cytosol]
   Genes: SLC15A1 or SLC15A2 Closed in the default model.

3136. Transport of TyrLeuArg, Extracellular
   H+ [extracellular] + Tyrosyl-Leucyl-Arginine [extracellular] => H+ [cytosol] + Tyrosyl-Leucyl-Arginine [cytosol]
   Genes: SLC15A1 or SLC15A2 Closed in the default model.

3137. Transport of TyrPhetyr, Extracellular
   H+ [extracellular] + Tyrosyl-Phenylalanyl-Tyrosine [extracellular] => H+ [cytosol] + Tyrosyl-Phenylalanyl-Tyrosine [cytosol]
   Genes: SLC15A1 or SLC15A2 Closed in the default model.

3138. Transport of TyrThr, Extracellular
   H+ [extracellular] + Tyrosyl-Threonine [extracellular] => H+ [cytosol] + Tyrosyl-Threonine [cytosol]
   Genes: SLC15A1 or SLC15A2 Closed in the default model.

3139. Transport of TyrTrpPhe, Extracellular
   H+ [extracellular] + Tyrosyl-Tryptophanyl-Phenylalanine [extracellular] => H+ [cytosol] + Tyrosyl-Tryptophanyl-Phenylalanine [cytosol]
   Genes: SLC15A1 or SLC15A2 Closed in the default model.

3140. Transport of Tyrtyr, Extracellular
   H+ [extracellular] + Tyrosyl-Tyrosine [extracellular] => H+ [cytosol] + Tyrosyl-Tyrosine [cytosol]
   Genes: SLC15A1 or SLC15A2 Closed in the default model.

3141. Transport of TyrValMet, Extracellular
   H+ [extracellular] + Tyrosyl-Valyl-Methionine [extracellular] => H+ [cytosol] + Tyrosyl-Valyl-Methionine [cytosol]
   Genes: SLC15A1 or SLC15A2 Closed in the default model.

3142. Transport of ValArgGly, Extracellular
   H+ [extracellular] + Valyl-Arginyl-Glycine [extracellular] => H+ [cytosol] + Valyl-Arginyl-Glycine [cytosol]
   Genes: SLC15A1 or SLC15A2 Closed in the default model.

3143. Transport of ValHisAsn, Extracellular
   H+ [extracellular] + Valyl-Histidyl-Asparagine [extracellular] => H+ [cytosol] + Valyl-Histidyl-Asparagine [cytosol]
   Genes: SLC15A1 or SLC15A2 Closed in the default model.

3144. Transport of ValLeuPhe, Extracellular
   H+ [extracellular] + Valyl-Leucyl-Phenylalanine [extracellular] => H+ [cytosol] + Valyl-Leucyl-Phenylalanine [cytosol]
   Genes: SLC15A1 or SLC15A2 Closed in the default model.

3145. Transport of ValLystyr, Extracellular
   H+ [extracellular] + Valyl-Lysyl-Tyrosine [extracellular] => H+ [cytosol] + Valyl-Lysyl-Tyrosine [cytosol]
   Genes: SLC15A1 or SLC15A2 Closed in the default model.

3146. Transport of ValPheArg, Extracellular
   H+ [extracellular] + Valyl-Phenylalanyl-Arginine [extracellular] => H+ [cytosol] + Valyl-Phenylalanyl-Arginine [cytosol]
   Genes: SLC15A1 or SLC15A2 Closed in the default model.

3147. Transport of ValProTrp, Extracellular
   H+ [extracellular] + Valyl-Prolyl-Tryptophan [extracellular] => H+ [cytosol] + Valyl-Prolyl-Tryptophan [cytosol]
   Genes: SLC15A1 or SLC15A2 Closed in the default model.

3148. Transport of ValSerArg, Extracellular
   H+ [extracellular] + Valyl-Seryl-Arginine [extracellular] => H+ [cytosol] + Valyl-Seryl-Arginine [cytosol]
   Genes: SLC15A1 or SLC15A2 Closed in the default model.

3149. Transport of ValTrpPhe, Extracellular
   H+ [extracellular] + Valyl-Tryptophanyl-Phenylalanine [extracellular] => H+ [cytosol] + Valyl-Tryptophanyl-Phenylalanine [cytosol]
   Genes: SLC15A1 or SLC15A2 Closed in the default model.

3150. Transport of ValTrpVal, Extracellular
   H+ [extracellular] + Valyl-Tryptophanyl-Valine [extracellular] => H+ [cytosol] + Valyl-Tryptophanyl-Valine [cytosol]
   Genes: SLC15A1 or SLC15A2 Closed in the default model.

3151. Transport of ValVal, Extracellular
   H+ [extracellular] + Valyl-Valine [extracellular] => H+ [cytosol] + Valyl-Valine [cytosol]
   Genes: SLC15A1 or SLC15A2 Closed in the default model.

3152. Transport of TrpGlyAsp, Extracellular
   H+ [extracellular] + Tryptophanyl-Glycyl-Aspartate [extracellular] => H+ [cytosol] + Tryptophanyl-Glycyl-Aspartate [cytosol]
   Genes: SLC15A1 or SLC15A2 Closed in the default model.

3153. Transport of 1-Gamma-Linolenoyl-Cholesterol, Cholesterol-Ester (18:3, Delta 6, 9, 12)
   1-Gamma-Linolenoyl-Cholesterol, Cholesterol-Ester (18:3, Delta 6, 9, 12) [extracellular] => 1-Gamma-Linolenoyl-Cholesterol, Cholesterol-Ester (18:3, Delta 6, 9, 12) [cytosol] Closed in the default model.

3154. Intracellular Transport of 1-Gamma-Linolenoyl-Cholesterol, Cholesterol-Ester (18:3, Delta 6, 9, 12)
   1-Gamma-Linolenoyl-Cholesterol, Cholesterol-Ester (18:3, Delta 6, 9, 12) [cytosol] => 1-Gamma-Linolenoyl-Cholesterol, Cholesterol-Ester (18:3, Delta 6, 9, 12) [lysosome] Closed in the default model.

3155. Transport of 1-Gamma-Linolenoyl-Cholesterol, Cholesterol-Ester (18:2, Delta 9, 12)
   1-Linoleoyl-Cholesterol, Cholesterol-Ester (18:2, Delta 9, 12) [extracellular] => 1-Linoleoyl-Cholesterol, Cholesterol-Ester (18:2, Delta 9, 12) [cytosol] Closed in the default model.

3156. Intracellular Transport of 1-Linoleoyl-Cholesterol, Cholesterol-Ester (18:2, Delta 9, 12)
   1-Linoleoyl-Cholesterol, Cholesterol-Ester (18:2, Delta 9, 12) [cytosol] => 1-Linoleoyl-Cholesterol, Cholesterol-Ester (18:2, Delta 9, 12) [lysosome] Closed in the default model.

3157. Transport of 1-Vaccenoyl-Cholesterol, Cholesterol-Ester (18:1, Delta 11)
   1-Vaccenoyl-Cholesterol, Cholesterol-Ester (18:1, Delta 11) [extracellular] => 1-Vaccenoyl-Cholesterol, Cholesterol-Ester (18:1, Delta 11) [cytosol] Closed in the default model.

3158. Intracellular Transport of 1-Vaccenoyl-Cholesterol, Cholesterol-Ester (18:1, Delta 11)
   1-Vaccenoyl-Cholesterol, Cholesterol-Ester (18:1, Delta 11) [cytosol] => 1-Vaccenoyl-Cholesterol, Cholesterol-Ester (18:1, Delta 11) [lysosome] Closed in the default model.

3159. Transport of 1-Timnodnoyl-Cholesterol, Cholesterol-Ester (20:5, Delta 5, 8, 11, 14, 17)
   1-Timnodnoyl-Cholesterol, Cholesterol-Ester (20:5, Delta 5,8,11,14,17) [extracellular] => 1-Timnodnoyl-Cholesterol, Cholesterol-Ester (20:5, Delta 5,8,11,14,17) [cytosol] Closed in the default model.

3160. Intracellular Transport of 1-Timnodnoyl-Cholesterol, Cholesterol-Ester (20:5, Delta 5, 8, 11, 14, 17)
   1-Timnodnoyl-Cholesterol, Cholesterol-Ester (20:5, Delta 5,8,11,14,17) [cytosol] => 1-Timnodnoyl-Cholesterol, Cholesterol-Ester (20:5, Delta 5,8,11,14,17) [lysosome] Closed in the default model.

3161. Transport of Cholesteryl Arachidonate, Cholesterol-Ester (20:4, Delta 5, 8, 11, 14)
   Cholesteryl Arachidonate, Cholesterol-Ester (20:4, Delta 5,8,11,14) [extracellular] => Cholesteryl Arachidonate, Cholesterol-Ester (20:4, Delta 5,8,11,14) [cytosol] Closed in the default model.

3162. Intracellular Transport of Cholesteryl Arachidonate, Cholesterol-Ester (20:4, Delta 5, 8, 11, 14)
   Cholesteryl Arachidonate, Cholesterol-Ester (20:4, Delta 5,8,11,14) [cytosol] => Cholesteryl Arachidonate, Cholesterol-Ester (20:4, Delta 5,8,11,14) [lysosome] Closed in the default model.

3163. Transport of Cholesteryl Docosahexanoate, Cholesterol-Ester (22:6, Delta 4, 7, 10, 13, 16, 19)
   Cholesteryl Docosahexanoate, Cholesterol-Ester (22:6, Delta 4,7,10,13,16,19) [extracellular] => Cholesteryl Docosahexanoate, Cholesterol-Ester (22:6, Delta 4,7,10,13,16,19) [cytosol] Closed in the default model.

3164. Intracellular Transport of Cholesteryl Docosahexanoate, Cholesterol-Ester (22:6, Delta 4, 7, 10, 13, 16, 19)
   Cholesteryl Docosahexanoate, Cholesterol-Ester (22:6, Delta 4,7,10,13,16,19) [cytosol] => Cholesteryl Docosahexanoate, Cholesterol-Ester (22:6, Delta 4,7,10,13,16,19) [lysosome] Closed in the default model.

3165. Transport of 3-Hydroxy Butyryl Carnitine
   3-Hydroxy Butyryl Carnitine [extracellular] <=> 3-Hydroxy Butyryl Carnitine [cytosol]

3166. Transport of 3-Hydroxydodecanoylcarnitine
   3-Hydroxydodecanoylcarnitine [extracellular] <=> 3-Hydroxydodecanoylcarnitine [cytosol]

3167. Transport of 3-Hydroxydecanoylcarnitine
   3-Hydroxydecanoylcarnitine [extracellular] <=> 3-Hydroxydecanoylcarnitine [cytosol]

3168. Transport of 3-Hydroxyhexadecenoylcarnitine
   3-Hydroxyhexadecenoylcarnitine [extracellular] <=> 3-Hydroxyhexadecenoylcarnitine [cytosol]

3169. Transport of 3-Hydroxyhexadecanoylcarnitine
   3-Hydroxyhexadecanoylcarnitine [extracellular] <=> 3-Hydroxyhexadecanoylcarnitine [cytosol]

3170. Transport of 3-Hydroxy-Isovaleryl Carnitine
   3-Hydroxy-Isovaleryl Carnitine [extracellular] <=> 3-Hydroxy-Isovaleryl Carnitine [cytosol]

3171. Transport of 3-Hydroxyoctadecadienoylcarnitine
   3-Hydroxyoctadecadienoylcarnitine [extracellular] <=> 3-Hydroxyoctadecadienoylcarnitine [cytosol]

3172. Transport of 3-Hydroxyoctadecanoyl Carnitine
   3-Hydroxyoctadecanoyl Carnitine [extracellular] <=> 3-Hydroxyoctadecanoyl Carnitine [cytosol]

3173. Transport of 3-Hydroxy-Octadecenoyl Carnitine
   3-Hydroxy-Octadecenoyl Carnitine [extracellular] => 3-Hydroxy-Octadecenoyl Carnitine [cytosol] Closed in the default model.

3174. Transport of 3-Hydroxy-Tetradecanoyl Carnitine
   3-Hydroxy-Tetradecanoyl Carnitine [extracellular] <=> 3-Hydroxy-Tetradecanoyl Carnitine [cytosol]

3175. Transport of 3-Hydroxy Tetradecenoyl-7-Carnitine
   3-Hydroxy Tetradecenoyl-7-Carnitine [extracellular] <=> 3-Hydroxy Tetradecenoyl-7-Carnitine [cytosol]

3176. Transport of 3-Hydroxy Trans7, 10-Hexadecadienoyl Carnitine
   3-Hydroxy Trans7,10-Hexadecadienoyl Carnitine [extracellular] <=> 3-Hydroxy Trans7,10-Hexadecadienoyl Carnitine [cytosol]

3177. Transport of 3-Hydroxy Trans5, 8Tetradecadienoyl Carnitine
   3-Hydroxy Trans5,8Tetradecadienoyl Carnitine [extracellular] <=> 3-Hydroxy Trans5,8Tetradecadienoyl Carnitine [cytosol]

3178. Transport of Decenoyl Carnitine
   Decenoyl Carnitine [extracellular] => Decenoyl Carnitine [cytosol] Closed in the default model.

3179. Transport of Decanoyl Carnitine
   Decanoyl Carnitine [extracellular] <=> Decanoyl Carnitine [cytosol]

3180. Transport of Sebacoyl Carnitine
   Sebacoyl Carnitine [extracellular] <=> Sebacoyl Carnitine [cytosol]

3181. Transport of Dodecanedioyl Carnitine
   Dodecanedioyl Carnitine [extracellular] <=> Dodecanedioyl Carnitine [cytosol]

3182. Transport of Hexadecanedioic Acid Mono-L-Carnitine Ester
   Hexadecanedioic Acid Mono-L-Carnitine Ester [extracellular] <=> Hexadecanedioic Acid Mono-L-Carnitine Ester [cytosol]

3183. Transport of Malonyl Carnitine
   Malonyl Carnitine [extracellular] => Malonyl Carnitine [cytosol] Closed in the default model.

3184. Transport of Succinyl Carnitine
   Succinyl Carnitine [extracellular] => Succinyl Carnitine [cytosol] Closed in the default model.

3185. Transport of Tiglyl Carnitine
   Tiglyl Carnitine [extracellular] <=> Tiglyl Carnitine [cytosol]

3186. Transport of Glutaryl Carnitine
   Glutaryl Carnitine [extracellular] <=> Glutaryl Carnitine [cytosol]

3187. Transport of Hexanoyl Carnitine
   Hexanoyl Carnitine [extracellular] => Hexanoyl Carnitine [cytosol] Closed in the default model.

3188. Transport of Adipoyl Carnitine
   Adipoyl Carnitine [extracellular] <=> Adipoyl Carnitine [cytosol]

3189. Transport of Octenoyl Carnitine
   Octenoyl Carnitine [extracellular] => Octenoyl Carnitine [cytosol] Closed in the default model.

3190. Transport of Octanoyl Carnitine
   L-octanoylcarnitine [extracellular] <=> L-octanoylcarnitine [cytosol]

3191. Transport of Suberyl Carnitine
   Suberyl Carnitine [extracellular] <=> Suberyl Carnitine [cytosol]

3192. Transport of Lauroyl Carnitine
   Lauroyl Carnitine [extracellular] => Lauroyl Carnitine [cytosol] Closed in the default model.

3193. Transport of Dodecenoyl Carnitine
   Dodecenoyl Carnitine [extracellular] => Dodecenoyl Carnitine [cytosol] Closed in the default model.

3194. Transport of Decadienoyl Carnitine
   Decadienoyl Carnitine [extracellular] => Decadienoyl Carnitine [cytosol] Closed in the default model.

3195. Transport of Isovaleryl Carnitine
   Isovaleryl Carnitine [extracellular] <=> Isovaleryl Carnitine [cytosol]

3196. Transport of Tetradecadienoyl Carnitine
   Tetradecadienoyl Carnitine [extracellular] => Tetradecadienoyl Carnitine [cytosol] Closed in the default model.

3197. Transport of Tetradecenoyl Carnitine
   Tetradecenoyl Carnitine [extracellular] => Tetradecenoyl Carnitine [cytosol] Closed in the default model.

3198. Intracellular Transport for Benzoyl-Glycine
   hippurate [mitochondria] <=> hippurate [cytosol]

3199. Transport of Hippurate (Benzoylglycine), Extracellular
   hippurate [cytosol] <=> hippurate [extracellular]